One subsystem of AGORA 1.03 Bacillus firmus DS1, a genome-scale metabolic model of Bacillus firmus DS1: 13 reactions and 24 genes.

- 2-Hydroxybutyrate + Nicotinamide adenine dinucleotide ⇌ 2-Oxobutanoate + proton + Nicotinamide adenine dinucleotide - reduced in the cytosol. 2-Hydroxybutyrate:NAD+ Oxidoreductase (EC 1.1.1.27), encoded by g.209412.CDS.4837 or g.209412.CDS.4040.
- 2-Oxobutanoate + Coenzyme A → Formate + Propanoyl-CoA in the cytosol. 2-Oxobutanoate formate lyase (EC 2.3.1, 2.3.1.54), encoded by g.209412.CDS.3013.
- hydrogenphosphate + Propanoyl-CoA → Coenzyme A + Propanoyl phosphate in the cytosol. Phosphate acetyltransferase (EC 2.3.1.222, 2.3.1.8), encoded by g.209412.CDS.1069.
- ADP + Propanoyl phosphate ⇌ ATP + propionate in the cytosol. Propionate kinase (EC 2.7.2.15), encoded by g.209412.CDS.2395.
- ATP + Coenzyme A + propionate → ADP + hydrogenphosphate + Propanoyl-CoA in the cytosol. Acetate Coenzyme A Ligase (ADP-Forming) (EC 6.2.1.13), encoded by g.209412.CDS.3323 and unknown gene.
- (S)-methylmalonyl-CoA(5-) + pyruvate ⇌ Oxaloacetate + Propanoyl-CoA in the cytosol. S 2 Methyl 3 oxopropanoyl CoA pyruvate carboxyltransferase, encoded by g.209412.CDS.1867.
- Malonyl-CoA + pyruvate ⇌ Acetyl-CoA + Oxaloacetate in the cytosol. Malonyl CoA pyruvate carboxytransferase, encoded by g.209412.CDS.1867.
- acetoacetate + ATP + Coenzyme A → Acetoacetyl-CoA + AMP + Diphosphate in the cytosol. Acetoacetyl Coenzyme A:Acetate Coa-Transferase (EC 6.2.1.16), encoded by (g.209412.CDS.763 or g.209412.CDS.2602 or g.209412.CDS.2303 or g.209412.CDS.1971 or g.209412.CDS.2033 or g.209412.CDS.740 or g.209412.CDS.513 or g.209412.CDS.2379 or g.209412.CDS.2960) and g.209412.CDS.2960.
- (Z)-but-2-ene-1,2,3-tricarboxylate + Water ⇌ (2S,3R)-3-hydroxybutane-1,2,3-tricarboxylate in the cytosol. 2-Methylisocitrate Dehydratase (EC 4.2.1.99), encoded by g.209412.CDS.4492.
- Succinyl-CoA ⇌ (R)-methylmalonyl-CoA(5-) in the cytosol. Methylmalonyl-CoA mutase, encoded by g.209412.CDS.2450 or g.209412.CDS.973 or g.209412.CDS.2407.
- (R)-methylmalonyl-CoA(5-) ⇌ (S)-methylmalonyl-CoA(5-) in the cytosol. methylmalonyl-CoA epimerase (EC 5.1.99.1), encoded by g.209412.CDS.2876 or g.209412.CDS.412.
- Water + (S)-methylmalonyl-CoA(5-) → Methylmalonate + Coenzyme A + proton in the cytosol. (S)-Methylmalonyl-CoA hydrolase, encoded by g.209412.CDS.482.
- Coenzyme A + 3-oxopropanoate + Nicotinamide adenine dinucleotide phosphate ⇌ proton + Malonyl-CoA + Nicotinamide adenine dinucleotide phosphate - reduced in the cytosol. 3-Oxopropanoate:NADP+ oxidoreductase (decarboxylating, CoA-acetylating), encoded by g.209412.CDS.1316.

Subsystem: Propanoate metabolism